571438.0 (lanl/friendlyNets): Reactions with no subsystem (part 1 of 2)
Organism: Desulfovibrio legallii
218 reactions and 159 genes.

reaction | equation | compartment | EC | gene rule | PMID
FACOAL160(ISO) | fa6 + ATP + CoA → AMP + fa6coa + PPi | cytosol | 6.2.1.3 | SDF44316.1 or SDF47136.1 | -
(S,S)-Butane-2,3-diol:NAD+ oxidoreductase | (S,S)-2,3-Butanediol + NAD ⇌ (S)-Acetoin + NADH + H+ | cytosol | - | SDF20047.1 or SDF19755.1 | -
[Acyl-carrier-protein] acetyltransferase | Myristoyl-ACP + CoA ⇌ Myristoyl-CoA + ACP | cytosol | - | SDF24354.1 or SDG06001.1 | -
stearyl-ACP:[acyl-carrier-protein] transferase | Octodecanoyl-ACP + CoA + H+ ⇌ strcoa + ACP | cytosol | 2.3.1.3 | SDF24354.1 or SDG06001.1 | -
acyl-[acyl-carrier-protein] synthetase  (n-C16:1) | hexadecenoate + ATP + ACP → Hexadecenoyl-ACP + PPi + AMP + 2 H+ | cytosol | 6.2.1.20 | SDF71169.1 | -
laurate-[acyl-carrier-protein] ligase | ddca + ATP + ACP → PPi + AMP + H+ + Dodecanoyl-ACP | cytosol | 6.2.1.20 | SDF71169.1 | -
glycerol-3-phosphate acyltransferase (C12:0) | Glycerol-3-phosphate + Dodecanoyl-ACP → 1-dodecanoyl-sn-glycerol 3-phosphate + ACP | cytosol | 2.3.1.15 | SDF71169.1 | -
acyl-[acyl-carrier-protein] synthetase  (n-C14:1) | tetradecenoate + ATP + ACP → PPi + AMP + 2 H+ + Tetradecenoyl-ACP | cytosol | 6.2.1.20 | SDF71169.1 | -
glycerol-3-phosphate acyltransferase (C14:1) | Tetradecenoyl-ACP + 2 H+ + Glycerol-3-phosphate → 1-tetradec-7-enoyl-sn-glycerol 3-phosphate + ACP | cytosol | 2.3.1.15 | SDF71169.1 | -
biomass | 0.00280616 Mn2+ + 0.0250106 core oligosaccharide lipid A + 0.00280616 Ca2+ + 0.0311453 Stearoylcardiolipin (B. subtilis) + 0.00280616 Cl- + 0.00280616 Calomide + 0.00280616 Tetrahydrofolate + 0.00280616 Ubiquinone-8 + 0.00280616 Heme + 0.00280616 Fe2+ + 0.0250106 Peptidoglycan polymer (n subunits) + 0.00280616 Menaquinone 8 + 0.00280616 Riboflavin + 0.00280616 NAD + 0.00280616 Siroheme + 40.1102 ATP + 0.219088 L-Glutamate + 0.0908319 UTP + 0.00280616 FMN + 0.00280616 Spermidine + 0.00280616 CoA + 0.0311453 phosphatidylethanolamine dioctadecanoyl + 0.0311453 Phosphatidylglycerol dioctadecanoyl + 0.00280616 Sulfate + 0.427934 L-Alanine + DNA replication + 0.00280616 Zn2+ + 0.211073 L-Threonine + 0.00280616 10-Formyltetrahydrofolate + 0.00280616 Pyridoxal phosphate + 0.00280616 BIOT + 0.00280616 ACP + 0.246697 L-Arginine + 0.00280616 S-Adenosyl-L-methionine + 0.0157642 TTP + Protein biosynthesis + 0.135407 GTP + 0.375389 L-Leucine + 0.00280616 GSH + 0.00280616 Co2+ + 0.00280616 Cu2+ + 0.200831 L-Aspartate + 0.184355 L-Proline + 0.0841036 CTP + 0.00280616 2-Demethylmenaquinone 8 + 0.241799 L-Isoleucine + 0.219088 L-Glutamine + 0.00280616 NADP + 0.00280616 5-Methyltetrahydrofolate + 0.50987 Glycine + 0.154519 L-Phenylalanine + RNA transcription + 0.00280616 Putrescine + 0.0162769 dCTP + 0.200831 L-Asparagine + 0.127801 L-Methionine + 0.00280616 UDP-N-acetylglucosamine + 0.0157642 dATP + 0.352233 L-Valine + 0.0250106 Bactoprenyl diphosphate + 0.120677 L-Tyrosine + 0.0472019 L-Tryptophan + 0.0162769 dGTP + 0.00280616 fe3 + 0.0761465 L-Cysteine + 0.00280616 TPP + 0.0792636 L-Histidine + 35.5403 H2O + 0.00280616 FAD + 0.179456 L-Serine + 0.00280616 K+ + 0.285438 L-Lysine + 0.00280616 Mg → Biomass + 0.00280616 apo-ACP + 40 ADP + 40 H+ + 0.4846 PPi + 39.9972 Phosphate + 0.00280616 Dimethylbenzimidazole + 0.0250106 Peptidoglycan polymer (n-1 subunits) + 0.00280616 Cobinamide | cytosol | - | - | -
Peptidoglycan subunit synthesis | Peptidoglycan polymer (n-1 subunits) + Undecaprenyl-diphospho-N-acetylmuramoyl--N-acetylglucosamine-L-ala-D-glu-meso-2-6-diaminopimeloyl-D-ala-D-ala ⇌ Bactoprenyl diphosphate + Peptidoglycan polymer (n subunits) | cytosol | - | SDF94003.1 | -
DNA replication | → DNA replication | cytosol | - | SDF26695.1 or ((SDF97911.1 or SDF97877.1 or SDF96421.1 or SDF15727.1) and (SDF09383.1 or SDF93193.1) and SDF98935.1 and SDF06292.1 and SDF93243.1 and SDF86731.1 and SDF93269.1 and SDF93218.1 and SDF53509.1 and SDF04236.1) | -
aminopeptidase | gly-asp-L + H2O ⇌ Glycine + L-Aspartate | cytosol | 3.4.13.18 | SDF71769.1 or SDF41365.1 or SDF75689.1 | -
Gly-Phe aminopeptidase | Gly-Phe + H2O ⇌ L-Phenylalanine + Glycine | cytosol | 3.4.11.2 | SDF71769.1 or SDF41365.1 or SDF75689.1 | -
aminopeptidase | L-alanylglycine + H2O ⇌ L-Alanine + Glycine | cytosol | 3.4.13.18 | SDF71769.1 or SDF41365.1 or SDF75689.1 | -
Gly-Try aminopeptidase | Gly-Tyr + H2O ⇌ L-Tyrosine + Glycine | cytosol | 3.4.11.2 | SDF71769.1 or SDF41365.1 or SDF75689.1 | -
aminopeptidase | Gly-Gln + H2O ⇌ Glycine + L-Glutamine | cytosol | 3.4.13.18 | SDF71769.1 or SDF41365.1 or SDF75689.1 | -
Gly-Cys aminopeptidase | Gly-Cys + H2O ⇌ Glycine + L-Cysteine | cytosol | 3.4.11.2 | SDF71769.1 or SDF41365.1 or SDF75689.1 | -
methionyl aminopeptidase | gly-glu-L + H2O ⇌ L-Glutamate + Glycine | cytosol | - | SDF71769.1 or SDF41365.1 or SDF75689.1 | -
10-Formyltetrahydrofolate:L-glutamate ligase (ADP-forming) | 10-Formyltetrahydrofolate + ATP + L-Glutamate → 10-Formyl-THF-L-glutamate + ADP + Phosphate + H+ | cytosol | 6.3.2.12, 6.3.2.17 | SDF29473.1 and SDF29473.1 | -
methionyl aminopeptidase | ala-L-glu-L + H2O ⇌ L-Glutamate + L-Alanine | cytosol | - | SDF71769.1 or SDF41365.1 or SDF75689.1 | -
gamma-glutamyltranspeptidase family protein | L-Glutamate + H+ + L-3-Cyanoalanine → gamma-Glutamyl-3-aminopropiononitrile + H2O + CO2 | cytosol | 2.3.2.2 | SDF80556.1 | -
methionyl aminopeptidase | ala-L-Thr-L + H2O ⇌ L-Threonine + L-Alanine | cytosol | - | SDF71769.1 or SDF41365.1 or SDF75689.1 | -
aminopeptidase | Ala-Gln + H2O ⇌ L-Alanine + L-Glutamine | cytosol | 3.4.13.18 | SDF71769.1 or SDF41365.1 or SDF75689.1 | -
aminopeptidase | ala-L-asp-L + H2O ⇌ L-Alanine + L-Aspartate | cytosol | 3.4.13.18 | SDF71769.1 or SDF41365.1 or SDF75689.1 | -
aminopeptidase | Ala-His + H2O ⇌ L-Alanine + L-Histidine | cytosol | 3.4.13.18 | SDF71769.1 or SDF41365.1 or SDF75689.1 | -
methionyl aminopeptidase | met-L-ala-L + H2O + H+ ⇌ L-Alanine + L-Methionine | cytosol | - | SDF71769.1 or SDF41365.1 or SDF75689.1 | -
aminopeptidase | Gly-Met + H2O ⇌ Glycine + L-Methionine | cytosol | 3.4.13.18 | SDF71769.1 or SDF41365.1 or SDF75689.1 | -
Gly-Leu aminopeptidase | Gly-Leu + H2O ⇌ Glycine + L-Leucine | cytosol | 3.4.11.2 | SDF71769.1 or SDF41365.1 or SDF75689.1 | -
methionyl aminopeptidase | gly-asn-L + H2O ⇌ Glycine + L-Asparagine | cytosol | - | SDF71769.1 or SDF41365.1 or SDF75689.1 | -
1-tetradecanoyl-sn-glycerol 3-phosphate O-acyltransferase (n-C14:0) | 1-tetradecanoyl-sn-glycerol 3-phosphate + H+ + Myristoyl-ACP → 1,2-ditetradecanoyl-sn-glycerol 3-phosphate + ACP | cytosol | 2.3.1.51 | SDF37784.1 | -
CDP-diacylglycerol synthetase (n-C14:0) | CTP + 1,2-ditetradecanoyl-sn-glycerol 3-phosphate → PPi + H+ + CDP-1,2-ditetradecanoylglycerol | cytosol | 2.7.7.41 | SDF42219.1 | -
Phosphatidylserine syntase (n-C14:0) | CDP-1,2-ditetradecanoylglycerol + L-Serine → phosphatidylserine ditetradecanoyl + CMP + 2 H+ | cytosol | 2.7.8.8 | SDF99486.1 | -
Phosphatidylserine decarboxylase (n-C14:0) | 2 H+ + phosphatidylserine ditetradecanoyl → phosphatidylethanolamine ditetradecanoyl + CO2 | cytosol | 4.1.1.65 | SDF99515.1 | -
Phosphatidylglycerol synthase (n-C14:0) | Glycerol-3-phosphate + CDP-1,2-ditetradecanoylglycerol ⇌ CMP + Phosphatidylglycerophosphate ditetradecanoyl | cytosol | 2.7.8.5 | SDG00763.1 | -
phosphatidylglycerol phosphate phosphatase (n-C14:0) | Phosphatidylglycerophosphate ditetradecanoyl + H2O → Phosphatidylglycerol ditetradecanoyl + Phosphate + H+ | cytosol | 3.1.3.27 | SDF99702.1 | -
isohexadecanoyl-phosphatidate cytidylyltransferase | 1,2-diisohexadecanoyl-sn-glycerol 3-phosphate + CTP → PPi + H+ + CDP-1,2-diisohexadecanoylglycerol | cytosol | 2.7.7.41 | SDF42219.1 | -
isohexadecanoyl-CDPdiacylglycerol-serine O-phosphatidyltransferase | CDP-1,2-diisohexadecanoylglycerol + L-Serine → Diisohexadecanoylphosphatidylserine + CMP + 2 H+ | cytosol | 2.7.8.8 | SDF99486.1 | -
isohexadecanoyl-phosphatidylserine decarboxylase | 2 H+ + Diisohexadecanoylphosphatidylserine → Diisohexadecanoylphosphatidylethanolamine + CO2 | cytosol | 4.1.1.65 | SDF99515.1 | -
isohexadecanoyl-CDPdiacylglycerol:sn-glycerol-3-phosphate 3-phosphatidyltransferase | Glycerol-3-phosphate + CDP-1,2-diisohexadecanoylglycerol ⇌ CMP + Diisohexadecanoylphosphatidylglycerophosphate | cytosol | 2.7.8.5 | SDG00763.1 | -
isohexadecanoyl-Phosphatidylglycerophosphate phosphohydrolase | Diisohexadecanoylphosphatidylglycerophosphate + H2O → Diisohexadecanoylphosphatidylglycerol + Phosphate + H+ | cytosol | 3.1.3.27 | SDF99702.1 | -
Methyltransferase | Tetrahydropteroyltri-L-glutamate + S-Adenosyl-L-methionine → 5-Methyltetrahydropteroyltri-L-glutamate + S-Adenosyl-homocysteine + H+ | cytosol | 2.1.1.- | SDG01911.1 | -
Cobalt-precorrin-2 C(20)-methyltransferase | S-Adenosyl-L-methionine + 2 H+ + Cobalt-precorrin 2 ⇌ S-Adenosyl-homocysteine + Cobalt-precorrin 3 | cytosol | 2.1.1.151 | SDF89199.1 | -
CDP-diacylglycerol synthetase (n-C14:1) | 1,2-ditetradec-7-enoyl-sn-glycerol 3-phosphate + CTP → CDP-1,2-ditetradec-7-enoylglycerol + PPi + H+ | cytosol | 2.7.7.41 | SDF42219.1 | -
Phosphatidylglycerol synthase (n-C14:1) | Glycerol-3-phosphate + CDP-1,2-ditetradec-7-enoylglycerol ⇌ CMP + Phosphatidylglycerophosphate ditetradec-7-enoyl | cytosol | 2.7.8.5 | SDG00763.1 | -
phosphatidylglycerol phosphate phosphatase (n-C14:1) | Phosphatidylglycerophosphate ditetradec-7-enoyl + H2O → Phosphatidylglycerol ditetradec-7-enoyl + Phosphate + H+ | cytosol | 3.1.3.27 | SDF99702.1 | -
Phosphatidylserine syntase (n-C14:1) | L-Serine + CDP-1,2-ditetradec-7-enoylglycerol → CMP + 2 H+ + phosphatidylserine ditetradec-7-enoyl | cytosol | 2.7.8.8 | SDF99486.1 | -
Phosphatidylserine decarboxylase (n-C14:1) | phosphatidylserine ditetradec-7-enoyl + 2 H+ → phosphatidylethanolamine ditetradec-7-enoyl + CO2 | cytosol | 4.1.1.65 | SDF99515.1 | -
6-methyl-trans-oct-2-enoyl-ACP:NAD+ oxidoreductase (A-specific) | 6-methyl-trans-oct-2-enoyl-ACP + NADH + H+ → 6-methyl-octanoyl-ACP + NAD | cytosol | 1.3.1.0 | SDF37227.1 | -
5-methyl-3-hydroxy-hexanoyl-ACP hydro-lyase | 5-methyl-3-hydroxy-hexanoyl-ACP ⇌ 5-methyl-trans-hex-2-enoyl-ACP + H2O | cytosol | 4.2.1.0 | SDF06563.1 | -
5-methyl-trans-hex-2-enoyl-ACP:NAD+ oxidoreductase (A-specific) | NADH + H+ + 5-methyl-trans-hex-2-enoyl-ACP → 5-methyl-hexanoyl-ACP + NAD | cytosol | 1.3.1.0 | SDF37227.1 | -
O3-acetyl-L-serine:thiosulfate 2-amino-2-carboxyethyltransferase (reducing, L-cysteine-forming) | H2S2O3 + O-Acetyl-L-serine + trdrd → Acetate + Sulfite + H+ + L-Cysteine + trdox | cytosol | 2.5.1.47, 2.5.1.49 | SDF93105.1 | -
7-methyl-3-hydroxy-octanoyl-ACP hydro-lyase | 7-methyl-3-hydroxy-octanoyl-ACP ⇌ H2O + 7-methyl-trans-oct-2-enoyl-ACP | cytosol | 4.2.1.0 | SDF06563.1 | -
7-methyl-trans-oct-2-enoyl-ACP:NAD+ oxidoreductase (A-specific) | NADH + 7-methyl-trans-oct-2-enoyl-ACP + H+ → NAD + 7-methyl-octanoyl-ACP | cytosol | 1.3.1.0 | SDF37227.1 | -
12-methyl-trans-tetra-dec-2-enoyl-ACP:NAD+ oxidoreductase (A-specific) | 12-methyl-trans-tetra-dec-2-enoyl-ACP + NADH + H+ → 12-methyl-tetra-decanoyl-ACP + NAD | cytosol | 1.3.1.0 | SDF37227.1 | -
ATP:L-selenomethione S-adenosyltransferase | Selenomethionine + H2O + ATP → Se-Adenosylselenomethionine + Phosphate + PPi + H+ | cytosol | 2.5.1.6 | SDF81899.1 | -
NAD kinase (dTTP) | TTP + NAD → dTDP + NADP + H+ | cytosol | 2.7.1.23 | SDF49105.1 | -
methionyl aminopeptidase | gly-pro-L + H2O → L-Proline + Glycine | cytosol | - | SDF71769.1 or SDF41365.1 or SDF75689.1 | -
FACOAL150(anteiso) | fa4 + ATP + CoA → fa4coa + PPi + AMP | cytosol | 6.2.1.3 | SDF44316.1 or SDF47136.1 | -
isotetradecanoyl-phosphatidate cytidylyltransferase | 1,2-diisotetradecanoyl-sn-glycerol 3-phosphate + CTP → PPi + H+ + CDP-1,2-diisotetradecanoylglycerol | cytosol | 2.7.7.41 | SDF42219.1 | -
isotetradecanoyl-CDPdiacylglycerol-serine O-phosphatidyltransferase | CDP-1,2-diisotetradecanoylglycerol + L-Serine → Diisotetradecanoylphosphatidylserine + CMP + 2 H+ | cytosol | 2.7.8.8 | SDF99486.1 | -
isotetradecanoyl-phosphatidylserine decarboxylase | 2 H+ + Diisotetradecanoylphosphatidylserine → Diisotetradecanoylphosphatidylethanolamine + CO2 | cytosol | 4.1.1.65 | SDF99515.1 | -
isotetradecanoyl-CDPdiacylglycerol:sn-glycerol-3-phosphate 3-phosphatidyltransferase | Glycerol-3-phosphate + CDP-1,2-diisotetradecanoylglycerol ⇌ CMP + Diisotetradecanoylphosphatidylglycerophosphate | cytosol | 2.7.8.5 | SDG00763.1 | -
isotetradecanoyl-Phosphatidylglycerophosphate phosphohydrolase | Diisotetradecanoylphosphatidylglycerophosphate + H2O → Diisotetradecanoylphosphatidylglycerol + Phosphate + H+ | cytosol | 3.1.3.27 | SDF99702.1 | -
8-methyl-trans-dec-2-enoyl-ACP:NAD+ oxidoreductase (A-specific) | 8-methyl-trans-dec-2-enoyl-ACP + NADH + H+ → 8-methyl-decanoyl-ACP + NAD | cytosol | 1.3.1.0 | SDF37227.1 | -
14-methyl-trans-pentadec-2-enoyl-ACP:NAD+ oxidoreductase (A-specific) | 14-methyl-trans-pentadec-2-enoyl-ACP + NADH + H+ → 14-methyl-pentadecanoyl-ACP + NAD | cytosol | 1.3.1.0 | SDF37227.1 | -
13-methyl-trans-tetra-dec-2-enoyl-ACP:NAD+ oxidoreductase (A-specific) | 13-methyl-trans-tetra-dec-2-enoyl-ACP + NADH + H+ → 13-methyl-tetra-decanoyl-ACP + NAD | cytosol | 1.3.1.0 | SDF37227.1 | -
10-methyl-trans-undec-2-enoyl-ACP:NAD+ oxidoreductase (A-specific) | 10-methyl-trans-undec-2-enoyl-ACP + NADH + H+ → 10-methyl-undecanoyl-ACP + NAD | cytosol | 1.3.1.0 | SDF37227.1 | -
6-methyl-trans-hept-2-enoyl-ACP:NAD+ oxidoreductase (A-specific) | 6-methyl-trans-hept-2-enoyl-ACP + NADH + H+ → 6-methyl-heptanoyl-ACP + NAD | cytosol | 1.3.1.0 | SDF37227.1 | -
11-methyl-3-hydroxy-dodecanoyl-ACP hydro-lyase | 11-methyl-3-hydroxy-dodecanoyl-ACP ⇌ 11-methyl-trans-dodec-2-enoyl-ACP + H2O | cytosol | 4.2.1.0 | SDF06563.1 | -
11-methyl-trans-dodec-2-enoyl-ACP:NAD+ oxidoreductase (A-specific) | NADH + H+ + 11-methyl-trans-dodec-2-enoyl-ACP → 11-methyl-dodecanoyl-ACP + NAD | cytosol | 1.3.1.0 | SDF37227.1 | -
guanylate kinase (GMP:dATP) | dATP + H+ + GMP ⇌ dADP + GDP | cytosol | - | SDF05326.1 | -
RNA transcription | → RNA transcription | cytosol | - | (SDF09427.1 or SDF09460.1) and SDF63395.1 and SDF46794.1 and SDF26728.1 and SDF71645.1 and (SDF09427.1 or SDF09460.1) and SDF58922.1 | -
3-hydroxyacyl-[acyl-carrier-protein] dehydratase (n-C12:1) | (R)-3-hydroxy-cis-dodec-5-enoyl-[acyl-carrier protein] ⇌ trans-3-cis-5-dodecenoyl-[acyl-carrier protein] + H2O | cytosol | 4.2.1.61 | SDF06563.1 | -
murein D,D-carboxypeptidase (murein5p4p) (periplasm) | two linked disacharide pentapeptide and tetrapeptide murein units (uncrosslinked, middle of chain) + H2O ⇌ D-Alanine + two linked disacharide tetrapeptide murein units (uncrosslinked, middle of chain) | cytosol | 3.4.16.4 | SDF54485.1 or SDF06876.1 | -
murein D,D-carboxypeptidase (murein5px4p) (periplasm) | two disacharide linked murein units, pentapeptide crosslinked tetrapeptide (A2pm->D-ala) (middle of chain) + H2O ⇌ D-Alanine + two disacharide linked murein units, tetrapeptide corsslinked tetrapeptide (A2pm->D-ala) (middle of chain) | cytosol | 3.4.16.4 | SDF54485.1 or SDF06876.1 | -
murein D,D-endopeptidase (murein4px4p) (periplasm) | two disacharide linked murein units, tetrapeptide corsslinked tetrapeptide (A2pm->D-ala) (middle of chain) + H2O ⇌ two linked disacharide tetrapeptide murein units (uncrosslinked, middle of chain) | cytosol | - | SDF54485.1 or SDF06876.1 | -
CDP-diacylglycerol synthetase (n-C12:0) | 1,2-didodecanoyl-sn-glycerol 3-phosphate + CTP → CDP-1,2-didodecanoylglycerol + PPi + H+ | cytosol | 2.7.7.41 | SDF42219.1 | -
Phosphatidylserine syntase (n-C12:0) | L-Serine + CDP-1,2-didodecanoylglycerol → CMP + 2 H+ + phosphatidylserine didodecanoyl | cytosol | 2.7.8.8 | SDF99486.1 | -
Phosphatidylserine decarboxylase (n-C12:0) | phosphatidylserine didodecanoyl + 2 H+ → phosphatidylethanolamine didodecanoyl + CO2 | cytosol | 4.1.1.65 | SDF99515.1 | -
Phosphatidylglycerol synthase (n-C12:0) | Glycerol-3-phosphate + CDP-1,2-didodecanoylglycerol ⇌ CMP + Phosphatidylglycerophosphate didodecanoyl | cytosol | 2.7.8.5 | SDG00763.1 | -
phosphatidylglycerol phosphate phosphatase (n-C14:0) | Phosphatidylglycerophosphate didodecanoyl + H2O → Phosphatidylglycerol didodecanoyl + Phosphate + H+ | cytosol | 3.1.3.27 | SDF99702.1 | -
14-methyl-3-hydroxy-hexa-decanoyl-ACP hydro-lyase | 14-methyl-3-hydroxy-hexa-decanoyl-ACP ⇌ 14-methyl-trans-hexa-dec-2-enoyl-ACP + H2O | cytosol | 4.2.1.0 | SDF06563.1 | -
14-methyl-trans-hexa-dec-2-enoyl-ACP:NAD+ oxidoreductase (A-specific) | NADH + H+ + 14-methyl-trans-hexa-dec-2-enoyl-ACP → 14-methyl-hexa-decanoyl-ACP + NAD | cytosol | 1.3.1.0 | SDF37227.1 | -
aminopeptidase | Ala-Leu + H2O → L-Alanine + L-Leucine | cytosol | 3.4.13.18 | SDF71769.1 or SDF41365.1 or SDF75689.1 | -
15-methyl-3-hydroxy-hexa-decanoyl-ACP hydro-lyase | 15-methyl-3-hydroxy-hexa-decanoyl-ACP ⇌ H2O + 15-methyl-trans-hexa-dec-2-enoyl-ACP | cytosol | 4.2.1.0 | SDF06563.1 | -
15-methyl-trans-hexa-dec-2-enoyl-ACP:NAD+ oxidoreductase (A-specific) | 15-methyl-trans-hexa-dec-2-enoyl-ACP + NADH + H+ → 15-methyl-hexa-decanoyl-ACP + NAD | cytosol | 1.3.1.0 | SDF37227.1 | -
FACOAL170(anteiso) | fa12 + ATP + CoA → fa12coa + PPi + AMP | cytosol | 6.2.1.3 | SDF44316.1 or SDF47136.1 | -
Protein biosynthesis | → Protein biosynthesis | cytosol | - | (SDF93339.1 and SDF86254.1 and SDF35969.1 and SDF69155.1 and SDF62911.1 and SDF66294.1 and SDF09509.1 and SDF72283.1 and SDF80217.1 and SDF71869.1 and SDF71932.1 and SDF42424.1 and SDF26614.1 and SDF72010.1 and SDF61407.1 and SDF61341.1 and SDF71739.1 and SDF75938.1 and SDF93364.1 and SDF72170.1 and SDF71046.1 and SDF61385.1 and SDF72258.1 and SDF72394.1 and SDF04553.1 and SDF75968.1 and SDF72374.1 and SDF79137.1 and SDF42703.1 and SDG06021.1 and SDF72092.1 and SDF49170.1 and SDF63360.1 and SDF62883.1 and SDF80387.1 and SDF72311.1 and SDF04532.1 and SDF72035.1 and SDF30246.1 and SDF71837.1 and SDF68520.1 and SDF72339.1 and SDF71412.1 and SDF09693.1 and SDF54254.1 and SDF72200.1 and SDF93416.1 and SDF69195.1 and SDF72115.1 and SDF91262.1 and SDF09544.1 and SDF71956.1 and SDF69094.1 and SDF78293.1 and SDF71983.1 and SDF62942.1 and SDF79053.1 and SDF61477.1 and SDF58725.1 and SDF71899.1 and SDF71615.1 and SDF71679.1 and SDF88967.1 and SDF08971.1 and SDF25961.1 and SDF79075.1 and SDF61428.1 and SDF71708.1 and SDF72232.1 and SDF48366.1 and SDF72143.1 and SDF80250.1 and SDF72062.1) or SDF28715.1 or SDF66103.1 or SDF09583.1 or SDF09491.1 | -
polyphosphate kinase | ATP + Phosphate ⇌ ADP + PPi | cytosol | 2.7.4.1 | SDF24234.1 | -
dTDP-6-deoxy-L-mannose:NADP+ 4-oxidoreductase | GDP-L-rhamnose + NADP ⇌ GDP-4-oxo-L-rhamnose + NADPH + H+ | cytosol | 1.1.1.133 | SDF48120.1 | -
CDP-diacylglycerol synthetase (n-C16:1) | 1,2-dihexadec-9-enoyl-sn-glycerol 3-phosphate + CTP → PPi + H+ + CDP-1,2-dihexadec-9-enoylglycerol | cytosol | 2.7.7.41 | SDF42219.1 | -
Phosphatidylserine syntase (n-C16:1) | CDP-1,2-dihexadec-9-enoylglycerol + L-Serine → phosphatidylserine dihexadec-9-enoyl + CMP + 2 H+ | cytosol | 2.7.8.8 | SDF99486.1 | -
Phosphatidylserine decarboxylase (n-C16:1) | 2 H+ + phosphatidylserine dihexadec-9-enoyl → phosphatidylethanolamine dihexadec-9enoyl + CO2 | cytosol | 4.1.1.65 | SDF99515.1 | -
Phosphatidylglycerol synthase (n-C16:1) | Glycerol-3-phosphate + CDP-1,2-dihexadec-9-enoylglycerol ⇌ CMP + Phosphatidylglycerophosphate dihexadec-9-enoyl | cytosol | 2.7.8.5 | SDG00763.1 | -
phosphatidylglycerol phosphate phosphatase (n-C16:1) | Phosphatidylglycerophosphate dihexadec-9-enoyl + H2O → Phosphatidylglycerol dihexadec-9-enoyl + Phosphate + H+ | cytosol | 3.1.3.27 | SDF99702.1 | -
anteisopentadecanoyl-phosphatidate cytidylyltransferase | 1,2-dianteisopentadecanoyl-sn-glycerol 3-phosphate + CTP → PPi + H+ + CDP-1,2-dianteisopentadecanoylglycerol | cytosol | 2.7.7.41 | SDF42219.1 | -
anteisopentadecanoyl-CDPdiacylglycerol-serine O-phosphatidyltransferase | CDP-1,2-dianteisopentadecanoylglycerol + L-Serine → Dianteisopentadecanoylphosphatidylserine + CMP + 2 H+ | cytosol | 2.7.8.8 | SDF99486.1 | -
anteisopentadecanoyl-phosphatidylserine decarboxylase | 2 H+ + Dianteisopentadecanoylphosphatidylserine → Dianteisopentadecanoylphosphatidylethanolamine + CO2 | cytosol | 4.1.1.65 | SDF99515.1 | -